Phenylalanine metabolism in Enterococcus saccharolyticus ATCC 43076
Subsystem of AGORA2 Enterococcus saccharolyticus ATCC 43076, a genome-scale metabolic model of Enterococcus saccharolyticus ATCC 43076, version 2.01. It holds 12 reactions and 19 genes.

1. 3-deoxy-D-arabino-heptulosonate 7-phosphate synthetase, EC 4.1.2.15
   D-Erythrose 4-phosphate + H2O + Phosphoenolpyruvate → 2-Dehydro-3-deoxy-D-arabino-heptonate 7-phosphate + phosphate  (cytosol)
   Genes: unknown gene and I572_RS12140 and I572_RS08315
   MetaNetX MNXR1486

2. 3-dehydroquinate synthase, EC 4.2.3.4
   2-Dehydro-3-deoxy-D-arabino-heptonate 7-phosphate → 3-Dehydroquinate + phosphate  (cytosol)
   Genes: I572_RS08320 or WP_016175097.1
   MetaNetX MNXR1594

3. 3-dehydroquinate dehydratase, irreversible, EC 4.2.1.10
   3-Dehydroquinate → 3-Dehydroshikimate + H2O  (cytosol)
   Genes: I572_RS10735
   MetaNetX MNXR55233

4. shikimate dehydrogenase, EC 1.1.1.25
   3-Dehydroshikimate + H+ + NADPH ⇌ NADP+ + Shikimate  (cytosol)
   Genes: I572_RS08310 or WP_016175095.1
   MetaNetX MNXR55917

5. shikimate kinase, EC 2.7.1.71
   ATP + Shikimate → ADP + H+ + Shikimate 5-phosphate  (cytosol)
   Genes: 1139996.4.1667_4.peg
   MetaNetX MNXR4842

6. 3-phosphoshikimate 1-carboxyvinyltransferase, EC 2.5.1.19
   Phosphoenolpyruvate + Shikimate 5-phosphate ⇌ 5-O-(1-Carboxyvinyl)-3-phosphoshikimate + phosphate  (cytosol)
   Genes: 1139996.4.1666_6.peg
   MetaNetX MNXR4464

7. chorismate synthase, EC 4.2.3.5
   5-O-(1-Carboxyvinyl)-3-phosphoshikimate → chorismate + phosphate  (cytosol)
   Genes: 1139996.4.1664_9.peg
   MetaNetX MNXR1160

8. chorismate mutase, EC 5.4.99.5
   chorismate → Prephenate  (cytosol)
   Genes: 1139996.4.631_10.peg
   MetaNetX MNXR1159

9. L-arogenate:2-oxoglutarate aminotransferase, EC 2.6.1.57
   L-Arogenate + Oxaloacetate ⇌ L-aspartate + Prephenate  (cytosol)
   Genes: 1139996.4.1228_20.peg or 1139996.4.1295_21.peg or 1139996.4.1694_21.peg or 1139996.4.1696_21.peg or 1139996.4.1792_21.peg or 1139996.4.94_21.peg
   MetaNetX MNXR8691

10. prephenate dehydratase, EC 4.2.1.51
   H+ + Prephenate → CO2 + H2O + keto-phenylpyruvate  (cytosol)
   Genes: 1139996.4.1668_13.peg
   MetaNetX MNXR4404

11. Phenylalanine Transaminase, EC 2.6.1.1, 2.6.1.42, 2.6.1.5, 2.6.1.57, 2.6.1.58, 2.6.1.9
   2-Oxoglutarate + L-phenylalanine ⇌ L-glutamate + keto-phenylpyruvate  (cytosol)
   Genes: 1139996.4.1228_20.peg or 1139996.4.1295_21.peg or 1139996.4.1694_21.peg or 1139996.4.1696_21.peg or 1139996.4.1792_21.peg or 1139996.4.94_21.peg
   Rhea 25155; KEGG R00694; MetaNetX MNXR102631

12. 3,4-Dihydroxy-L-phenylalanine:2-oxoglutarate aminotransferase
   2 L-dopa + 2 2-Oxoglutarate ⇌ 2 3-(4-hydroxyphenyl)pyruvate + 2 L-glutamate + O2  (cytosol)
   Genes: WP_016175890.1